A KEGG organism pathway
Organism: Burkholderia cenocepacia DDS 22E-1 (Prokaryotes > Bacteria > Betaproteobacteria > Burkholderia)
Projected from a reference pathway through KEGG orthologs, so not all of it need apply to this organism.

Interactions and regulation (reference wiring, genes placed by orthology):
* Key: -> activation, -| inhibition, => induced expression, =| repressed expression, --- binding, -+- dissociation, ..> indirect effect, -/- lost interaction, ... state change.
* cheA/DM39_3802 [cheA] -> cheY/DM39_3798 [cheY]/DM39_62 [cheY]; DM39_68 [cheB]/DM39_1129 [cheBR] (phosphorylation)
* DM39_68 [cheB]/DM39_1129 [cheBR] -> DM39_3507 [mcp] group (DM39_3507 [mcp], DM39_1338 [mcp], DM39_4399 [mcp], DM39_2926 [mcp], DM39_5792 [mcp], DM39_6444 [mcp], DM39_3425 [mcp], DM39_65 [tsr], DM39_6018 [tsr], DM39_1579 [tsr]); aer (demethylation, inhibition)
* aer -> the complex of DM39_64 [cheW] + cheA/DM39_3802 [cheA]
* DM39_3507 [mcp] group -> the complex of DM39_64 [cheW] + cheA/DM39_3802 [cheA]
* cheY/DM39_3798 [cheY]/DM39_62 [cheY] ..> the complex of fliN + fliM + fliG
* cheY/DM39_3798 [cheY]/DM39_62 [cheY] -+- DM39_5007 [cheC]
* DM39_5007 [cheC] --- DM39_67 [cheD]
* DM39_67 [cheD] -> DM39_3507 [mcp] group; aer
* the complex of fliN + fliM + fliG ..> the complex of motA/DM39_4401 [motA] + motB/DM39_4400 [motB]
* DM39_66 [cheR]/DM39_1129 [cheBR] -> DM39_3507 [mcp] group; aer (methylation, inhibition)
* DM39_70 [cheZ] -| cheY/DM39_3798 [cheY]/DM39_62 [cheY] (dephosphorylation)
* fliN -| cheY/DM39_3798 [cheY]/DM39_62 [cheY] (dephosphorylation)
* D-Ribose -> DM39_5871 [rbsB] group (DM39_5871 [rbsB], DM39_5875 [rbsB], DM39_1430 [rbsB], DM39_1574 [rbsB], DM39_6330 [rbsB], DM39_5795 [rbsB], DM39_6873 [rbsB])
* Dipeptide -> DM39_3011 [dppA]/DM39_3139 [dppA]/DM39_3900 [dppA]
* Serine -> DM39_65 [tsr]/DM39_6018 [tsr]/DM39_1579 [tsr]
* DM39_65 [tsr]/DM39_6018 [tsr]/DM39_1579 [tsr] -> the complex of DM39_64 [cheW] + cheA/DM39_3802 [cheA]

Genes:
* DM39_3507: methyl-accepting chemotaxis (MCP) signaling domain protein [K03406]
* DM39_1338: hypothetical protein [K03406]
* DM39_4399: methyl-accepting chemotaxis (MCP) signaling domain protein [K03406]
* DM39_2926: methyl-accepting chemotaxis (MCP) signaling domain protein [K03406]
* DM39_5792: methyl-accepting chemotaxis (MCP) signaling domain protein [K03406]
* DM39_6444: methyl-accepting chemotaxis (MCP) signaling domain protein [K03406]
* DM39_3425: hypothetical protein [K03406]
* DM39_65: hypothetical protein [K05874]
* DM39_6018: methyl-accepting chemotaxis (MCP) signaling domain protein [K05874]
* DM39_1579: hypothetical protein [K05874]
* aer (DM39_5270): aerotaxis receptor [K03776]
* DM39_5871: periplasmic binding s and sugar binding domain of LacI family protein [K10439]
* DM39_5875: periplasmic binding s and sugar binding domain of LacI family protein [K10439]
* DM39_1430: periplasmic binding s and sugar binding domain of LacI family protein [K10439]
* DM39_1574: periplasmic binding s and sugar binding domain of LacI family protein [K10439]
* DM39_6330: periplasmic binding domain protein [K10439]
* DM39_5795: periplasmic binding s and sugar binding domain of LacI family protein [K10439]
* DM39_6873: periplasmic binding s and sugar binding domain of LacI family protein [K10439]
* DM39_3011: bacterial extracellular solute-binding s, 5 Middle family protein [K12368]
* DM39_3139: bacterial extracellular solute-binding s, 5 Middle family protein [K12368]
* DM39_3900: bacterial extracellular solute-binding s, 5 Middle family protein [K12368]
* cheA (DM39_63): chemotaxis protein CheA [K03407; EC 2.7.13.3]
* DM39_3802: HAMP domain protein [K03407; EC 2.7.13.3]
* DM39_64: cheW-like domain protein [K03408]
* DM39_3798: response regulator [K03413]
* DM39_62: response regulator [K03413]
* cheY (DM39_69): chemotaxis protein CheY [K03413]
* DM39_5007: cheC-like family protein [K03410]
* DM39_70: chemotaxis phosphatase, CheZ family protein [K03414]
* DM39_68: cheB methylesterase family protein [K03412; EC 3.1.1.61, 3.5.1.44]
* DM39_1129: cheR methyltransferase, all-alpha domain protein [K13924; EC 2.1.1.80, 3.1.1.61]
* DM39_67: cheD chemotactic sensory transduction family protein [K03411; EC 3.5.1.44]
* DM39_66: cheR methyltransferase, all-alpha domain protein [K00575; EC 2.1.1.80]
* fliG (DM39_3159): flagellar motor switch protein FliG [K02410]
* fliM (DM39_3316): flagellar motor switch protein FliM [K02416]
* fliN (DM39_3315): flagellar motor switch protein FliN [K02417]
* DM39_4401: motA/TolQ/ExbB proton channel family protein [K02556]
* motA (DM39_60): flagellar motor stator protein MotA [K02556]
* DM39_4400: membrane MotB of proton-channel complex MotA/MotB family protein [K02557]
* motB (DM39_61): motility protein B [K02557]

The pathway described above: Bacterial chemotaxis - Burkholderia cenocepacia DDS 22E-1
KEGG pathway bcen02030
Class: Cellular Processes > Cell motility

Chemotaxis is the process by which cells sense chemical gradients in their environment and then move towards more favorable conditions. In chemotaxis, events at the receptors control autophosphorylation of the CheA histidine kinase, and the phosphohistidine is the substrate for the response regulator CheY, which catalyzes the transfer of the phosphoryl group to a conserved aspartate. The resulting CheY-P can interact with the switch mechanism in the motor. This interaction causes a change in behavior, such as in direction or speed of rotation of flagella.
